Metabolic pathways - Rickettsia conorii (part 3 of 3)
KEGG pathway rco01100
Organism: Rickettsia conorii (Prokaryotes > Bacteria > Alphaproteobacteria > Rickettsia)
Genes are placed on KEGG's reference pathway by orthology. The organism may not use every step.

Further reactions:
  Ubiquinone + NADH + H+ => Ubiquinol + NAD+. Ubiquinone + NADH + H+ + 4 H+ <=> Ubiquinol + NAD+ + 4 H+ (R11945, EC 7.1.1.2). Catalysed by NADH-quinone oxidoreductase subunit A: nuoA (RC0485); NADH-quinone oxidoreductase subunit B: nuoB (RC0484); NADH-quinone oxidoreductase subunit C: nuoC (RC0483); NADH-quinone oxidoreductase subunit D: nuoD (RC0482); NADH-quinone oxidoreductase subunit E: nuoE (RC0481); NADH-quinone oxidoreductase subunit F: nuoF (RC0155); NADH-quinone oxidoreductase subunit G: nuoG (RC1231); NADH-quinone oxidoreductase subunit H: nuoH (RC1230); NADH-quinone oxidoreductase subunit I: nuoI (RC1229); NADH-quinone oxidoreductase subunit J: nuoJ (RC1224); NADH-quinone oxidoreductase subunit K: nuoK (RC1225); NADH-quinone oxidoreductase subunit L: nuoL1 (RC1226); NADH-quinone oxidoreductase subunit M: nuoM (RC1227); NADH-quinone oxidoreductase subunit N: nuoN1 (RC0796).
  2-Oxoadipate <=> Glutaryl-CoA. 2-Oxoadipate + CoA + NAD+ <=> Glutaryl-CoA + CO2 + NADH + H+ (R01933, EC 1.2.1.-). Catalysed by dihydrolipoyl dehydrogenase: pdhD; 2-oxoglutarate dehydrogenase E2 component (dihydrolipoamide succinyltransferase): sucB.
  Malonyl-[acyl-carrier protein] + Hexadecanoyl-[acp] <=> 3-Oxostearoyl-[acp]. Hexadecanoyl-[acp] + Malonyl-[acyl-carrier protein] <=> 3-Oxostearoyl-[acp] + Acyl-carrier protein + CO2 (R07762, EC 2.3.1.179). Catalysed by 3-oxoacyl-[acyl-carrier-protein] synthase II: fabF.
  3-Oxostearoyl-[acp] <=> (3R)-3-Hydroxyoctadecanoyl-[acyl-carrier protein]. 3-Oxostearoyl-[acp] + NADPH + H+ <=> (3R)-3-Hydroxyoctadecanoyl-[acyl-carrier protein] + NADP+ (R07763, EC 1.1.1.100). Catalysed by 3-oxoacyl-[acyl-carrier protein] reductase: fabG.
  (3R)-3-Hydroxyoctadecanoyl-[acyl-carrier protein] <=> (2E)-Octadecenoyl-[acp]. (3R)-3-Hydroxyoctadecanoyl-[acyl-carrier protein] <=> (2E)-Octadecenoyl-[acp] + H2O (R07764, EC 2.3.1.-, 4.2.1.-). Catalysed by 3-hydroxyacyl-[acyl-carrier-protein] dehydratase: fabZ.
  (2E)-Octadecenoyl-[acp] <=> Octadecanoyl-[acyl-carrier protein]. (2E)-Octadecenoyl-[acp] + NADH + H+ <=> Octadecanoyl-[acyl-carrier protein] + NAD+ (R07765, EC 1.3.1.9). Catalysed by enoyl-[acyl-carrier protein] reductase I: fabI.
  CoA <=> Acyl-carrier protein. CoA + Apo-[acyl-carrier protein] <=> Adenosine 3',5'-bisphosphate + Acyl-carrier protein (R01625, EC 2.7.8.7). Catalysed by holo-[acyl-carrier protein] synthase: acpS (RC0881).
  Acetoacetyl-CoA <=> Acetoacetate. Succinyl-CoA + Acetoacetate <=> Succinate + Acetoacetyl-CoA (R00410, EC 2.8.3.5). Catalysed by 3-oxoacid CoA-transferase subunit A: RC0904, RC0905; 3-oxoacid CoA-transferase subunit B: scoB (RC0906).
  Poly-beta-hydroxybutyrate <=> (R)-3-((R)-3-Hydroxybutanoyloxy)butanoate. Poly-beta-hydroxybutyrate + H2O <=> Poly[(R)-3-hydroxybutanoate]x + (R)-3-((R)-3-Hydroxybutanoyloxy)butanoate (R05118, EC 3.1.1.75). Catalysed by poly(3-hydroxybutyrate) depolymerase: RC1043.
  Propanoyl-CoA <=> Propanoyl phosphate. Propanoyl-CoA + Orthophosphate <=> Propanoyl phosphate + CoA (R00921, EC 2.3.1.8). Catalysed by phosphate acetyltransferase: RC0147.
  2-Oxoglutarate <=> L-Glutamate. L-Glutamate + NAD+ + H2O <=> 2-Oxoglutarate + Ammonia + NADH + H+ (R00243, EC 1.4.1.2). Catalysed by glutamate dehydrogenase: RC1174.
  (4R)-4-Hydroxy-2-oxoglutarate <=> L-erythro-4-Hydroxyglutamate. L-erythro-4-Hydroxyglutamate + 2-Oxoglutarate <=> (4R)-4-Hydroxy-2-oxoglutarate + L-Glutamate (R05052, EC 2.6.1.1). Catalysed by aspartate aminotransferase: aatA.
  alpha-D-Ribose 1,2-cyclic phosphate 5-phosphate <=> D-Ribose 1,5-bisphosphate. alpha-D-Ribose 1,2-cyclic phosphate 5-phosphate + H2O <=> D-Ribose 1,5-bisphosphate (R10205, EC 3.1.4.55). Catalysed by phosphoribosyl 1,2-cyclic phosphate phosphodiesterase: phnP (RC1342).
  Pyruvate <=> Acetyl-CoA. Pyruvate + CoA + NAD+ <=> Acetyl-CoA + CO2 + NADH + H+ (R00209, EC 1.2.1.104). Catalysed by pyruvate dehydrogenase E1 component subunit alpha: pdhA (RC0347); pyruvate dehydrogenase E1 component subunit beta: pdhB (RC0348); dihydrolipoyl dehydrogenase: pdhD; pyruvate dehydrogenase E2 component (dihydrolipoyllysine-residue acetyltransferase): pdhC (RC0764).
  L-Cysteate <=> 3-Sulfopyruvate. L-Cysteate + 2-Oxoglutarate <=> 3-Sulfopyruvate + L-Glutamate (R02433, EC 2.6.1.1). Catalysed by aspartate aminotransferase: aatA.
  D-Alanine <=> D-Alanyl-D-alanine. ATP + 2 D-Alanine <=> ADP + Orthophosphate + D-Alanyl-D-alanine (R01150, EC 6.3.2.4). Catalysed by D-alanine-D-alanine ligase: ddlB (RC0333).
  3-Sulfinylpyruvate <=> 3-Sulfino-L-alanine. 3-Sulfino-L-alanine + 2-Oxoglutarate <=> 3-Sulfinylpyruvate + L-Glutamate (R02619, EC 2.6.1.1). Catalysed by aspartate aminotransferase: aatA.
  L-Cysteine + [Enzyme]-cysteine <=> [Enzyme]-S-sulfanylcysteine. [Enzyme]-cysteine + L-Cysteine <=> [Enzyme]-S-sulfanylcysteine + L-Alanine (R07460, EC 2.8.1.7). Catalysed by cysteine desulfurase: spl1 (RC0730), spl1 (RC0731).
  Mercaptopyruvate <=> L-Cysteine. L-Cysteine + 2-Oxoglutarate <=> Mercaptopyruvate + Glutamate (R00896, EC 2.6.1.1). Catalysed by aspartate aminotransferase: aatA.
  2-Oxoglutarate <=> Succinyl-CoA. 2-Oxoglutarate + CoA + NAD+ <=> Succinyl-CoA + CO2 + NADH + H+ (R08549, EC 1.2.1.105). Catalysed by 2-oxoglutarate dehydrogenase E1 component: sucA; dihydrolipoyl dehydrogenase: pdhD; 2-oxoglutarate dehydrogenase E2 component (dihydrolipoamide succinyltransferase): sucB.
  Phosphatidylcholine <=> Phosphatidate. Phosphatidylcholine + H2O <=> Phosphatidate + Choline (R01310, EC 3.1.4.4). Catalysed by phospholipase D: RC1270.
  Mandelonitrile <=> Prunasin. Prunasin + H2O <=> Mandelonitrile + D-Glucose (R02558, EC 3.2.1.21). Catalysed by beta-glucosidase: RC1086.
  Prunasin <=> Amygdalin. Prunasin + D-Glucose <=> Amygdalin + H2O (R02985, EC 3.2.1.21). Catalysed by beta-glucosidase: RC1086.
  Quercetin <=> Isoquercitrin. Isoquercitrin + H2O <=> Quercetin + beta-D-Glucose (R13065, EC 3.2.1.21). Catalysed by beta-glucosidase: RC1086.
  Itaconate <=> Itaconyl-CoA. ATP + Itaconate + CoA <=> ADP + Orthophosphate + Itaconyl-CoA (R02404, EC 6.2.1.5). Catalysed by succinyl-CoA synthetase alpha subunit: sucD; succinyl-CoA synthetase beta subunit: sucC.
  Guanosine 3'-diphosphate 5'-triphosphate <=> Guanosine 3',5'-bis(diphosphate). Guanosine 3'-diphosphate 5'-triphosphate + H2O <=> Guanosine 3',5'-bis(diphosphate) + Orthophosphate (R03409, EC 3.6.1.11, 3.6.1.40). Catalysed by exopolyphosphatase / guanosine-5'-triphosphate,3'-diphosphate pyrophosphatase: gppA (RC0392).
  dGTP <=> Deoxyguanosine. dGTP + H2O <=> Deoxyguanosine + Triphosphate (R01856, EC 3.1.5.1). Catalysed by dGTPase: dgtP (RC0094).
  Dihydrofolate <=> Folate. Dihydrofolate + NAD+ <=> Folate + NADH + H+ (R02235, EC 1.5.1.3). Catalysed by dihydrofolate reductase: folA.
  Folate <=> Tetrahydrofolate. Tetrahydrofolate + 2 NAD+ <=> Folate + 2 NADH + 2 H+ (R00937, EC 1.5.1.3). Catalysed by dihydrofolate reductase: folA.
  Folinic acid <=> 5,10-Methenyltetrahydrofolate. ATP + Folinic acid + H+ <=> ADP + Orthophosphate + 5,10-Methenyltetrahydrofolate (R02301, EC 6.3.3.2). Catalysed by 5-formyltetrahydrofolate cyclo-ligase: RC0694.
  Tetrahydrofolate <=> 10-Formyltetrahydrofolate. L-Methionyl-tRNA + 10-Formyltetrahydrofolate <=> Tetrahydrofolate + N-Formylmethionyl-tRNA (R03940, EC 2.1.2.9). Catalysed by methionyl-tRNA formyltransferase: fmt (RC0279).
  Folate <=> Tetrahydrofolate. Tetrahydrofolate + 2 NADP+ <=> Folate + 2 NADPH + 2 H+ (R00940, EC 1.5.1.3). Catalysed by dihydrofolate reductase: folA.
  Dihydrofolate <=> Folate. Dihydrofolate + NADP+ <=> Folate + NADPH + H+ (R02236, EC 1.5.1.3). Catalysed by dihydrofolate reductase: folA.
  Adenosine <=> Adenine. Adenosine + Orthophosphate <=> Adenine + alpha-D-Ribose 1-phosphate (R01561, EC 2.4.2.1). Catalysed by purine-nucleoside/S-methyl-5'-thioadenosine phosphorylase / adenosine deaminase: RC0672.
  dADP <=> dAMP. ATP + dAMP <=> ADP + dADP (R01547, EC 2.7.4.3). Catalysed by adenylate kinase: adk.
  Dimethylallyl diphosphate <=> tRNA containing 6-isopentenyladenosine. Dimethylallyl diphosphate + tRNA adenine <=> Diphosphate + tRNA containing 6-isopentenyladenosine (R01122, EC 2.5.1.75). Catalysed by tRNA dimethylallyltransferase: miaA (RC0656).
  CTP <=> CMP. CTP + H2O <=> CMP + Diphosphate (R00515, EC 3.6.1.-). Catalysed by nucleoside triphosphate pyrophosphatase: maf (RC1266).
  CDP <=> CMP. ATP + CMP <=> ADP + CDP (R00512, EC 2.7.4.25). Catalysed by CMP/dCMP kinase: cmk (RC0748).
  dCTP <=> dUTP. dCTP + H2O <=> dUTP + Ammonia (R02325, EC 3.5.4.13). Catalysed by dCTP deaminase: dcd (RC0099).
  dUDP <=> dUMP. ATP + dUMP <=> ADP + dUDP (R02098, EC 2.7.4.9). Catalysed by dTMP kinase: tmk.
  L-Serine <=> 5,10-Methylenetetrahydromethanopterin. L-Serine + 5,6,7,8-Tetrahydromethanopterin <=> 5,10-Methylenetetrahydromethanopterin + Glycine + H2O (R09099, EC 2.1.2.1). Catalysed by glycine hydroxymethyltransferase: glyA.
  Uroporphyrinogen I <=> Coproporphyrinogen I. Uroporphyrinogen I <=> Coproporphyrinogen I + 4 CO2 (R04972, EC 4.1.1.37). Catalysed by uroporphyrinogen decarboxylase: hemE.
  Heme <=> Heme O. Heme + H2O + trans,trans-Farnesyl diphosphate <=> Heme O + Diphosphate (R07411, EC 2.5.1.141). Catalysed by heme o synthase: ctaB (RC0469).
  Heme O <=> Heme A. Heme O + H2O + 2 Acceptor <=> Heme A + 2 Reduced acceptor (R07412, EC 1.17.99.9). Catalysed by heme a synthase: coxW (RC0343).
  UMP <=> UTP. UTP + H2O <=> UMP + Diphosphate (R00662, EC 3.6.1.-). Catalysed by nucleoside triphosphate pyrophosphatase: maf.
  Thiamin diphosphate <=> Thiamin triphosphate. Thiamin diphosphate + ADP <=> Thiamin triphosphate + AMP (R11319, EC 2.7.4.3). Catalysed by adenylate kinase: adk.
  Inositol 1-phosphate <=> myo-Inositol. Inositol 1-phosphate + H2O <=> myo-Inositol + Orthophosphate (R01185, EC 3.1.3.25). Catalysed by myo-inositol-1(or 4)-monophosphatase: suhB.
  2-Polyprenyl-6-methoxyphenol <=> 2-Polyprenyl-6-methoxy-1,4-benzoquinone. 2-Polyprenyl-6-methoxyphenol + Oxygen <=> 2-Polyprenyl-6-methoxy-1,4-benzoquinone + H2O (R08773, EC 1.14.13.-). Catalysed by 2-octaprenyl-6-methoxyphenol hydroxylase: ubiH.
  2-Polyprenyl-6-methoxy-1,4-benzoquinone <=> 2-Polyprenyl-3-methyl-6-methoxy-1,4-benzoquinone. 2-Polyprenyl-6-methoxy-1,4-benzoquinone + S-Adenosyl-L-methionine <=> 2-Polyprenyl-3-methyl-6-methoxy-1,4-benzoquinone + S-Adenosyl-L-homocysteine (R08774). Catalysed by demethylmenaquinone methyltransferase / 2-methoxy-6-polyprenyl-1,4-benzoquinol methylase: ubiE.
  2-Polyprenyl-3-methyl-6-methoxy-1,4-benzoquinone <=> 2-Polyprenyl-3-methyl-5-hydroxy-6-methoxy-1,4-benzoquinone. 2-Polyprenyl-3-methyl-6-methoxy-1,4-benzoquinone + Reduced acceptor + Oxygen <=> 2-Polyprenyl-3-methyl-5-hydroxy-6-methoxy-1,4-benzoquinone + Acceptor + H2O (R08775, EC 1.14.13.-). Catalysed by 3-demethoxyubiquinol 3-hydroxylase: coq7.
  Links Ubiquinol and Ubiquinone. 2 Ubiquinol + Oxygen + 4 H+ <=> 2 Ubiquinone + 2 H2O + 4 H+ (R11325, EC 7.1.1.7). Catalysed by cytochrome bd ubiquinol oxidase subunit I: cydA (RC0288); cytochrome bd ubiquinol oxidase subunit II: cydB (RC0289).
  meso-2,6-Diaminoheptanedioate <=> UDP-N-acetylmuramoyl-L-alanyl-gamma-D-glutamyl-meso-2,6-diaminopimelate. ATP + UDP-N-acetylmuramoyl-L-alanyl-D-glutamate + meso-2,6-Diaminoheptanedioate <=> ADP + Orthophosphate + UDP-N-acetylmuramoyl-L-alanyl-gamma-D-glutamyl-meso-2,6-diaminopimelate (R02788, EC 6.3.2.13). Catalysed by UDP-N-acetylmuramoyl-L-alanyl-D-glutamate--2,6-diaminopimelate ligase: murE (RC0912).
  UDP-N-acetylmuramoyl-L-alanyl-gamma-D-glutamyl-meso-2,6-diaminopimelate <=> UDP-N-acetylmuramoyl-L-alanyl-D-glutamyl-6-carboxy-L-lysyl-D-alanyl-D-alanine. ATP + UDP-N-acetylmuramoyl-L-alanyl-gamma-D-glutamyl-meso-2,6-diaminopimelate + D-Alanyl-D-alanine <=> ADP + Orthophosphate + UDP-N-acetylmuramoyl-L-alanyl-D-glutamyl-6-carboxy-L-lysyl-D-alanyl-D-alanine (R04617, EC 6.3.2.10). Catalysed by UDP-N-acetylmuramoyl-tripeptide--D-alanyl-D-alanine ligase: murF (RC0911).
  UDP-N-acetylmuramoyl-L-alanyl-D-glutamyl-6-carboxy-L-lysyl-D-alanyl-D-alanine <=> Undecaprenyl-diphospho-N-acetylmuramoyl-L-alanyl-D-glutamyl-meso-2,6-diaminopimeloyl-D-alanyl-D-alanine. UDP-N-acetylmuramoyl-L-alanyl-D-glutamyl-6-carboxy-L-lysyl-D-alanyl-D-alanine + di-trans,poly-cis-Undecaprenyl phosphate <=> UMP + Undecaprenyl-diphospho-N-acetylmuramoyl-L-alanyl-D-glutamyl-meso-2,6-diaminopimeloyl-D-alanyl-D-alanine (R05630, EC 2.7.8.13). Catalysed by phospho-N-acetylmuramoyl-pentapeptide-transferase: mraY1 (RC0910).
  Undecaprenyl-diphospho-N-acetylmuramoyl-L-alanyl-D-glutamyl-meso-2,6-diaminopimeloyl-D-alanyl-D-alanine <=> Undecaprenyl-diphospho-N-acetylmuramoyl-(N-acetylglucosamine)-L-alanyl-D-glutamyl-meso-2,6-diaminopimeloyl-D-alanyl-D-alanine. Undecaprenyl-diphospho-N-acetylmuramoyl-L-alanyl-D-glutamyl-meso-2,6-diaminopimeloyl-D-alanyl-D-alanine + UDP-N-acetyl-alpha-D-glucosamine <=> Undecaprenyl-diphospho-N-acetylmuramoyl-(N-acetylglucosamine)-L-alanyl-D-glutamyl-meso-2,6-diaminopimeloyl-D-alanyl-D-alanine + UDP (R05032, EC 2.4.1.227). Catalysed by UDP-N-acetylglucosamine--N-acetylmuramyl-(pentapeptide) pyrophosphoryl-undecaprenol N-acetylglucosamine transferase: murG (RC0562).
  Cellobiose <=> D-Glucose. Cellobiose + H2O <=> 2 D-Glucose (R00306, EC 3.2.1.21). Catalysed by beta-glucosidase: RC1086.
  Cellodextrin <=> Cellobiose. Cellodextrin + (n-2) H2O <=> (n-2) D-Glucose + Cellobiose (R02887, EC 3.2.1.21). Catalysed by beta-glucosidase: RC1086.
  beta-D-Glucoside <=> D-Glucose. beta-D-Glucoside + H2O <=> D-Glucose + ROH (R03527, EC 3.2.1.21). Catalysed by beta-glucosidase: RC1086.
  NAD+ <=> NADP+. ATP + NAD+ <=> ADP + NADP+ (R00104, EC 2.7.1.23). Catalysed by NAD+ kinase: RC0612.
  NAD+ <=> NADP+. NADPH + NAD+ + H+ <=> NADP+ + NADH + H+ (R13176, EC 7.1.1.1). Catalysed by proton-translocating NAD(P)+ transhydrogenase subunit alpha: pntAB (RC1333), pntAA (RC1334); proton-translocating NAD(P)+ transhydrogenase subunit beta: pntB (RC0104).
  dGDP <=> dGMP. ATP + dGMP <=> ADP + dGDP (R02090, EC 2.7.4.8). Catalysed by guanylate kinase: gmk.
  dCDP <=> dCMP. ATP + dCMP <=> ADP + dCDP (R01665, EC 2.7.4.25). Catalysed by CMP/dCMP kinase: cmk.
  L-Alanine <=> D-Alanine (R00401, EC 5.1.1.1). Catalysed by alanine racemase: alr (RC0128).
  dTTP <=> dTMP. dTTP + H2O <=> dTMP + Diphosphate (R11323, EC 3.6.1.-). Catalysed by nucleoside triphosphate pyrophosphatase: maf.
  Biotin <=> Biotinyl-5'-AMP. ATP + Biotin <=> Diphosphate + Biotinyl-5'-AMP (R01074, EC 6.3.4.15). Catalysed by BirA family transcriptional regulator, biotin operon repressor / biotin---[acetyl-CoA-carboxylase] ligase: birA (RC0773).
  Biotinyl-5'-AMP <=> Holo-[carboxylase]. Biotinyl-5'-AMP + Apo-[carboxylase] <=> AMP + Holo-[carboxylase] (R05145, EC 6.3.4.15). Catalysed by BirA family transcriptional regulator, biotin operon repressor / biotin---[acetyl-CoA-carboxylase] ligase: birA.
  Tetrahydrobiopterin <=> 7,8-Dihydrobiopterin. Tetrahydrobiopterin + NADP+ <=> 7,8-Dihydrobiopterin + NADPH + H+ (R11765, EC 1.5.1.3). Catalysed by dihydrofolate reductase: folA.
  Naringenin <=> Naringenin 7-O-beta-D-glucoside. Naringenin 7-O-beta-D-glucoside + H2O <=> Naringenin + beta-D-Glucose (R13081, EC 3.2.1.21). Catalysed by beta-glucosidase: RC1086.
  (S)-4-Hydroxymandelonitrile <=> Dhurrin. Dhurrin + H2O <=> (S)-4-Hydroxymandelonitrile + beta-D-Glucose (R10035, EC 3.2.1.21). Catalysed by beta-glucosidase: RC1086.
  Reduced FMN <=> Prenylated FMNH2. Dimethylallyl phosphate + Reduced FMN <=> Prenylated FMNH2 + Orthophosphate (R11225, EC 2.5.1.129). Catalysed by flavin prenyltransferase: ubiX.
  Propanoate <=> Propanoyl phosphate. ATP + Propanoate <=> ADP + Propanoyl phosphate (R01353, EC 2.7.2.1). Catalysed by acetate kinase: RC0148, RC0149, RC0150.
  myo-Inositol 4-phosphate <=> myo-Inositol. myo-Inositol 4-phosphate + H2O <=> myo-Inositol + Orthophosphate (R01186, EC 3.1.3.25). Catalysed by myo-inositol-1(or 4)-monophosphatase: suhB.
  3'-Phosphoadenylyl sulfate <=> Adenylyl sulfate. 3'-Phosphoadenylyl sulfate + H2O <=> Adenylyl sulfate + Orthophosphate (R00508, EC 3.1.3.7). Catalysed by 3'(2'), 5'-bisphosphate nucleotidase: cysQ (RC0400).
  sn-Glycerol 3-phosphate <=> Glycerone phosphate. sn-Glycerol 3-phosphate + NAD+ <=> Glycerone phosphate + NADH + H+ (R00842, EC 1.1.1.94). Catalysed by glycerol-3-phosphate dehydrogenase (NAD(P)+): gpsA (RC0615).
  sn-Glycerol 3-phosphate <=> Glycerone phosphate. sn-Glycerol 3-phosphate + NADP+ <=> Glycerone phosphate + NADPH + H+ (R00844, EC 1.1.1.94). Catalysed by glycerol-3-phosphate dehydrogenase (NAD(P)+): gpsA.
  Phosphatidylethanolamine <=> Phosphatidate. Phosphatidylethanolamine + H2O <=> Ethanolamine + Phosphatidate (R02051, EC 3.1.4.4). Catalysed by phospholipase D: RC1270.
  CDP-diacylglycerol <=> Phosphatidylglycerophosphate. CDP-diacylglycerol + sn-Glycerol 3-phosphate <=> CMP + Phosphatidylglycerophosphate (R01801, EC 2.7.8.5). Catalysed by CDP-diacylglycerol---glycerol-3-phosphate 3-phosphatidyltransferase: pgsA (RC0075).
  Phosphatidylglycerophosphate <=> Phosphatidylglycerol. Phosphatidylglycerophosphate + H2O <=> Phosphatidylglycerol + Orthophosphate (R02029, EC 3.1.3.27). Catalysed by phosphatidylglycerophosphatase A: pgpA (RC1161).
  Cys-Gly <=> Glycine + L-Cysteine. Cys-Gly + H2O <=> L-Cysteine + Glycine (R00899, EC 3.4.11.1). Catalysed by leucyl aminopeptidase: pepA (RC0184).
  Glutathione <=> R-S-Glutathione. RX + Glutathione <=> Halide + R-S-Glutathione (R03522, EC 2.5.1.18). Catalysed by glutathione S-transferase: RC0782.
  R-S-Cysteinylglycine <=> S-Substituted L-cysteine. R-S-Cysteinylglycine + H2O <=> S-Substituted L-cysteine + Glycine (R04951, EC 3.4.11.1). Catalysed by leucyl aminopeptidase: pepA.
  ITP <=> IDP. ATP + IDP <=> ADP + ITP (R00722, EC 2.7.4.6). Catalysed by nucleoside-diphosphate kinase: ndk.
  Acyl-[acyl-carrier protein] <=> trans-2,3-Dehydroacyl-[acyl-carrier protein]. Acyl-[acyl-carrier protein] + NADP+ <=> trans-2,3-Dehydroacyl-[acyl-carrier protein] + NADPH + H+ (R01404, EC 1.3.1.10). Catalysed by enoyl-[acyl-carrier protein] reductase I: fabI.
  3-Oxoacyl-[acyl-carrier protein] <=> (3R)-3-Hydroxyacyl-[acyl-carrier protein]. (3R)-3-Hydroxyacyl-[acyl-carrier protein] + NADP+ <=> 3-Oxoacyl-[acyl-carrier protein] + NADPH + H+ (R02767, EC 1.1.1.100). Catalysed by 3-oxoacyl-[acyl-carrier protein] reductase: fabG.
  (3R)-3-Hydroxyacyl-[acyl-carrier protein] <=> trans-2,3-Dehydroacyl-[acyl-carrier protein]. (3R)-3-Hydroxyacyl-[acyl-carrier protein] <=> trans-2,3-Dehydroacyl-[acyl-carrier protein] + H2O (R10208, EC 4.2.1.59). Catalysed by 3-hydroxyacyl-[acyl-carrier-protein] dehydratase: fabZ.
  UDP-N-acetylmuramoyl-L-alanine <=> UDP-N-acetylmuramoyl-L-alanyl-D-glutamate. ATP + UDP-N-acetylmuramoyl-L-alanine + D-Glutamate <=> ADP + Orthophosphate + UDP-N-acetylmuramoyl-L-alanyl-D-glutamate (R02783, EC 6.3.2.9). Catalysed by UDP-N-acetylmuramoylalanine--D-glutamate ligase: murD (RC0560).
  UDP-N-acetylmuramoyl-L-alanyl-gamma-D-glutamyl-L-lysine <=> UDPMurNAc(oyl-L-Ala-D-gamma-Glu-L-Lys-D-Ala-D-Ala). ATP + UDP-N-acetylmuramoyl-L-alanyl-gamma-D-glutamyl-L-lysine + D-Alanyl-D-alanine <=> ADP + Orthophosphate + UDPMurNAc(oyl-L-Ala-D-gamma-Glu-L-Lys-D-Ala-D-Ala) (R04573, EC 6.3.2.10). Catalysed by UDP-N-acetylmuramoyl-tripeptide--D-alanyl-D-alanine ligase: murF.
  UDPMurNAc(oyl-L-Ala-D-gamma-Glu-L-Lys-D-Ala-D-Ala) <=> MurAc(oyl-L-Ala-D-gamma-Glu-L-Lys-D-Ala-D-Ala)-diphospho-undecaprenol. UDPMurNAc(oyl-L-Ala-D-gamma-Glu-L-Lys-D-Ala-D-Ala) + di-trans,poly-cis-Undecaprenyl phosphate <=> UMP + MurAc(oyl-L-Ala-D-gamma-Glu-L-Lys-D-Ala-D-Ala)-diphospho-undecaprenol (R05629, EC 2.7.8.13). Catalysed by phospho-N-acetylmuramoyl-pentapeptide-transferase: mraY1.
  MurAc(oyl-L-Ala-D-gamma-Glu-L-Lys-D-Ala-D-Ala)-diphospho-undecaprenol <=> Undecaprenyl-diphospho-N-acetylmuramoyl-(N-acetylglucosamine)-L-alanyl-gamma-D-glutamyl-L-lysyl-D-alanyl-D-alanine. MurAc(oyl-L-Ala-D-gamma-Glu-L-Lys-D-Ala-D-Ala)-diphospho-undecaprenol + UDP-N-acetyl-alpha-D-glucosamine <=> Undecaprenyl-diphospho-N-acetylmuramoyl-(N-acetylglucosamine)-L-alanyl-gamma-D-glutamyl-L-lysyl-D-alanyl-D-alanine + UDP (R05662, EC 2.4.1.227). Catalysed by UDP-N-acetylglucosamine--N-acetylmuramyl-(pentapeptide) pyrophosphoryl-undecaprenol N-acetylglucosamine transferase: murG.
  UDP-N-acetylmuramoyl-L-alanine <=> UDP-N-acetylmuramate. ATP + UDP-N-acetylmuramate + L-Alanine <=> ADP + Orthophosphate + UDP-N-acetylmuramoyl-L-alanine (R03193, EC 6.3.2.8). Catalysed by UDP-N-acetylmuramate--alanine ligase: murC (RC0331).
  D-Allose 6-phosphate <=> D-Allulose 6-phosphate (R09030, EC 5.3.1.6). Catalysed by ribose 5-phosphate isomerase B: lacA.
  Glutaminyl-tRNA <=> L-Glutamyl-tRNA(Gln). Glutaminyl-tRNA + L-Glutamate + Orthophosphate + ADP <=> L-Glutamyl-tRNA(Gln) + L-Glutamine + ATP + H2O (R03905, EC 6.3.5.7). Catalysed by aspartyl-tRNA(Asn)/glutamyl-tRNA(Gln) amidotransferase subunit A: gatA (RC0194); aspartyl-tRNA(Asn)/glutamyl-tRNA(Gln) amidotransferase subunit B: gatB (RC0193); aspartyl-tRNA(Asn)/glutamyl-tRNA(Gln) amidotransferase subunit C: gatC (RC0195).
  O-1-Alk-1-enyl-2-acyl-sn-glycero-3-phosphoethanolamine <=> 2-Acyl-1-(1-alkenyl)-sn-glycero-3-phosphate. O-1-Alk-1-enyl-2-acyl-sn-glycero-3-phosphoethanolamine + H2O <=> 2-Acyl-1-(1-alkenyl)-sn-glycero-3-phosphate + Ethanolamine (R07385, EC 3.1.4.4). Catalysed by phospholipase D: RC1270.
  L-Selenomethionine <=> Selenomethionyl-tRNA(Met). ATP + L-Selenomethionine + tRNA(Met) <=> AMP + Diphosphate + Selenomethionyl-tRNA(Met) (R04773, EC 6.1.1.10). Catalysed by methionyl-tRNA synthetase: metS (RC1046).
  Linamarin <=> Acetone cyanohydrin. Linamarin + H2O <=> Acetone cyanohydrin + beta-D-Glucose (R10040, EC 3.2.1.21). Catalysed by beta-glucosidase: RC1086.
  (S)-2-Aminobutanoate <=> 2-Oxobutanoate. (S)-2-Aminobutanoate + 2-Oxoglutarate <=> 2-Oxobutanoate + L-Glutamate (R10991, EC 2.6.1.42). Catalysed by branched-chain amino acid aminotransferase: ilvE.
  H. pylori KDO2-lipid IVA <=> Stearoyl-KDO2-lipid IVA. Octadecanoyl-[acyl-carrier protein] + H. pylori KDO2-lipid IVA <=> Stearoyl-KDO2-lipid IVA + Acyl-carrier protein (R12193, EC 2.3.1.-). Catalysed by Kdo2-lipid IVA lauroyltransferase/acyltransferase: htrB.
  Daidzin <=> Daidzein. Daidzin + H2O <=> Daidzein + beta-D-Glucose (R13051, EC 3.2.1.21). Catalysed by beta-glucosidase: RC1086.
  Acyl-[acyl-carrier protein] + Malonyl-[acyl-carrier protein] <=> 3-Oxoacyl-[acyl-carrier protein] + CO2 + Acyl-carrier protein (R02768, EC 2.3.1.179). Catalysed by 3-oxoacyl-[acyl-carrier-protein] synthase II: fabF.

Other genes on the map:
  petA (RC0358): cytochrome b6-f complex iron-sulfur subunit [K00411; EC 7.1.1.8]
  petB (RC0359): cytochrome b [K00412]
  fbcH (RC0360): cytochrome c1, heme protein precursor [K00413]
  aco1 (RC0062): acyl-CoA desaturase 1 [K00507; EC 1.14.19.1]
  atpB (RC0027): ATP synthase A chain [K02108]
  atpF (RC0024): ATP synthase B chain precursor [K02109]
  atpX (RC0025): ATP synthase B chain [K02109]
  atpE (RC0026): ATP synthase C chain [K02110]
  atpA (RC1237): ATP synthase alpha chain [K02111; EC 7.1.2.2, 7.2.2.1]
  atpD (RC1235): ATP synthase beta chain [K02112; EC 7.1.2.2, 7.2.2.1]
  atpH (RC1238): ATP synthase delta chain [K02113]
  atpC (RC1234): ATP synthase epsilon chain [K02114]
  atpG (RC1236): ATP synthase gamma chain [K02115]
  cox11 (RC0408): cytochrome c oxidase assembly protein cox11 [K02258]
  coxA (RC0553): cytochrome c oxidase polypeptide I [K02274; EC 7.1.1.9]
  coxB (RC0555): cytochrome c oxidase polypeptide II [K02275; EC 7.1.1.9]
  coxC (RC0240): cytochrome c oxidase subunit III [K02276; EC 7.1.1.9]
  pbpA2 (RC0855): penicillin-binding protein [K03587; EC 3.4.16.4]
  mrcA (RC1245): penicillin-binding protein 1a [K05366; EC 2.4.99.28, 3.4.16.4]
  pbpC (RC0249): bifunctional penicillin-binding protein 1C [K05367; EC 2.4.99.28]
  pbpA1 (RC0852): penicillin-binding protein [K05515; EC 3.4.16.4]
  dacF (RC0536): penicillin-binding protein dacF precursor [K07258; EC 3.4.16.4]
  cycM (RC0337): cytochrome c [K08738]

Modules complete in this genome:
  Pyrimidine ribonucleotide biosynthesis, UMP => UDP/UTP,CDP/CTP (M00052)
  Deoxyribonucleotide biosynthesis, ADP/GDP/CDP/UDP => dATP/dGTP/dCTP/dUTP (M00053)
  NADH:quinone oxidoreductase, prokaryotes (M00144)
  Succinate dehydrogenase, prokaryotes (M00149)
  Citrate cycle, first carbon oxidation, oxaloacetate => 2-oxoglutarate (M00010)
  Citrate cycle, second carbon oxidation, 2-oxoglutarate => oxaloacetate (M00011)
  Citrate cycle (TCA cycle, Krebs cycle) (M00009)
  Cytochrome bc1 complex respiratory unit (M00151)
  Cytochrome c oxidase, prokaryotes (M00155)
  F-type ATPase, prokaryotes and chloroplasts (M00157)
  Phosphate acetyltransferase-acetate kinase pathway, acetyl-CoA => acetate (M00579)
  Fatty acid biosynthesis, elongation (M00083)
  Pyruvate oxidation, pyruvate => acetyl-CoA (M00307)
  Phosphatidylethanolamine (PE) biosynthesis, PA => PS => PE (M00093)
  CAM (Crassulacean acid metabolism), light (M00169)
  Lipoic acid biosynthesis, plants and bacteria, octanoyl-ACP => dihydrolipoyl-E2/H (M00881)
  Pyrimidine deoxyribonucleotide biosynthesis, UDP => dTTP (M00938)
  PreQ1 biosynthesis, GTP => 7-Aminomethyl-7-deazaguanine (M00988)

Related pathways:
  Glycolysis / Gluconeogenesis; Citrate cycle (TCA cycle); Fructose and mannose metabolism; Fatty acid biosynthesis; Fatty acid degradation; Ubiquinone and other terpenoid-quinone biosynthesis; Oxidative phosphorylation; Arginine biosynthesis; Purine metabolism; Pyrimidine metabolism; Alanine, aspartate and glutamate metabolism; Glycine, serine and threonine metabolism; Monobactam biosynthesis; Cysteine and methionine metabolism; Valine, leucine and isoleucine degradation; Valine, leucine and isoleucine biosynthesis; Lysine biosynthesis; Lysine degradation; Tyrosine metabolism; Benzoate degradation; Tryptophan metabolism; Phenylalanine, tyrosine and tryptophan biosynthesis; Taurine and hypotaurine metabolism; Selenocompound metabolism; Cyanoamino acid metabolism; D-Amino acid metabolism; Glutathione metabolism; Starch and sucrose metabolism; Amino sugar and nucleotide sugar metabolism; Streptomycin biosynthesis; Lipopolysaccharide biosynthesis; O-Antigen nucleotide sugar biosynthesis; Peptidoglycan biosynthesis; Inositol phosphate metabolism; Glycerophospholipid metabolism; Pyruvate metabolism; Glyoxylate and dicarboxylate metabolism; Propanoate metabolism; Butanoate metabolism; One carbon pool by folate; Methane metabolism; Carbon fixation by Calvin cycle; Other carbon fixation pathways; Thiamine metabolism; Nicotinate and nicotinamide metabolism; Pantothenate and CoA biosynthesis; Biotin metabolism; Lipoic acid metabolism; Folate biosynthesis; Porphyrin metabolism; Terpenoid backbone biosynthesis; Nitrogen metabolism; Degradation of flavonoids; Biosynthesis of unsaturated fatty acids
